A KEGG organism pathway
Organism: Chryseobacterium indologenes (Prokaryotes > Bacteria > Bacteroidota > Chryseobacterium) (part 1 of 7)
Genes are placed on KEGG's reference pathway by orthology. The organism may not use every step.

Reaction sequence 1
(1) Acetyl-[acyl-carrier protein] + Malonyl-[acyl-carrier protein] <=> Acetoacetyl-[acp]. Acetyl-[acyl-carrier protein] + Malonyl-[acyl-carrier protein] <=> Acetoacetyl-[acp] + CO2 + Acyl-carrier protein (R04355, EC 2.3.1.179, 2.3.1.41). Catalysed by 3-oxoacyl-[acyl-carrier-protein] synthase I: CEQ15_16695; 3-oxoacyl-[acyl-carrier-protein] synthase II: fabF (CEQ15_15675), CEQ15_16605, fabF (CEQ15_19195).
(2) Acetoacetyl-[acp] <=> (3R)-3-Hydroxybutanoyl-[acyl-carrier protein]. (3R)-3-Hydroxybutanoyl-[acyl-carrier protein] + NADP+ <=> Acetoacetyl-[acp] + NADPH + H+ (R04533, EC 1.1.1.100). Catalysed by 3-oxoacyl-[acyl-carrier protein] reductase: CEQ15_04000, CEQ15_16700, fabG (CEQ15_18200).
(3) (3R)-3-Hydroxybutanoyl-[acyl-carrier protein] <=> But-2-enoyl-[acyl-carrier protein]. (3R)-3-Hydroxybutanoyl-[acyl-carrier protein] <=> But-2-enoyl-[acyl-carrier protein] + H2O (R04428, EC 4.2.1.59). Catalysed by 3-hydroxyacyl-[acyl-carrier-protein] dehydratase: CEQ15_16630; UDP-3-O-[3-hydroxymyristoyl] N-acetylglucosamine deacetylase / 3-hydroxyacyl-[acyl-carrier-protein] dehydratase: CEQ15_13380.
(4) But-2-enoyl-[acyl-carrier protein] <=> Butyryl-[acp]. Butyryl-[acp] + NAD+ <=> But-2-enoyl-[acyl-carrier protein] + NADH + H+ (R04429, EC 1.3.1.9). Catalysed by enoyl-[acyl-carrier protein] reductase I: CEQ15_04985; enoyl-[acyl-carrier protein] reductase II: CEQ15_00995. Alternatively: Butyryl-[acp] + NADP+ <=> But-2-enoyl-[acyl-carrier protein] + NADPH + H+ (R04430, EC 1.3.1.10). Catalysed by enoyl-[acyl-carrier protein] reductase I: CEQ15_04985.
(5) Butyryl-[acp] + Malonyl-[acyl-carrier protein] <=> 3-Oxohexanoyl-[acp]. Butyryl-[acp] + Malonyl-[acyl-carrier protein] <=> 3-Oxohexanoyl-[acp] + CO2 + Acyl-carrier protein (R04952, EC 2.3.1.179, 2.3.1.41). Catalysed by 3-oxoacyl-[acyl-carrier-protein] synthase I: CEQ15_16695; 3-oxoacyl-[acyl-carrier-protein] synthase II: fabF, CEQ15_16605.
(6) 3-Oxohexanoyl-[acp] <=> (3R)-3-Hydroxyhexanoyl-[acyl-carrier protein]. (3R)-3-Hydroxyhexanoyl-[acyl-carrier protein] + NADP+ <=> 3-Oxohexanoyl-[acp] + NADPH + H+ (R04953, EC 1.1.1.100). Catalysed by 3-oxoacyl-[acyl-carrier protein] reductase: CEQ15_04000, CEQ15_16700, fabG.
(7) (3R)-3-Hydroxyhexanoyl-[acyl-carrier protein] <=> trans-Hex-2-enoyl-[acp]. (3R)-3-Hydroxyhexanoyl-[acyl-carrier protein] <=> trans-Hex-2-enoyl-[acp] + H2O (R04954, EC 4.2.1.59). Catalysed by 3-hydroxyacyl-[acyl-carrier-protein] dehydratase: CEQ15_16630; UDP-3-O-[3-hydroxymyristoyl] N-acetylglucosamine deacetylase / 3-hydroxyacyl-[acyl-carrier-protein] dehydratase: CEQ15_13380.
(8) trans-Hex-2-enoyl-[acp] <=> Hexanoyl-[acp]. Hexanoyl-[acp] + NAD+ <=> trans-Hex-2-enoyl-[acp] + NADH + H+ (R04955, EC 1.3.1.9). Catalysed by enoyl-[acyl-carrier protein] reductase I: CEQ15_04985; enoyl-[acyl-carrier protein] reductase II: CEQ15_00995. Alternatively: Hexanoyl-[acp] + NADP+ <=> trans-Hex-2-enoyl-[acp] + NADPH + H+ (R04956, EC 1.3.1.10). Catalysed by enoyl-[acyl-carrier protein] reductase I: CEQ15_04985.
(9) Hexanoyl-[acp] + Malonyl-[acyl-carrier protein] <=> 3-Oxooctanoyl-[acp]. Hexanoyl-[acp] + Malonyl-[acyl-carrier protein] <=> 3-Oxooctanoyl-[acp] + CO2 + Acyl-carrier protein (R04957, EC 2.3.1.179, 2.3.1.41). Catalysed by 3-oxoacyl-[acyl-carrier-protein] synthase I: CEQ15_16695; 3-oxoacyl-[acyl-carrier-protein] synthase II: fabF, CEQ15_16605.
(10) 3-Oxooctanoyl-[acp] <=> (3R)-3-Hydroxyoctanoyl-[acyl-carrier protein]. (3R)-3-Hydroxyoctanoyl-[acyl-carrier protein] + NADP+ <=> 3-Oxooctanoyl-[acp] + NADPH + H+ (R04536, EC 1.1.1.100). Catalysed by 3-oxoacyl-[acyl-carrier protein] reductase: CEQ15_04000, CEQ15_16700, fabG.
(11) (3R)-3-Hydroxyoctanoyl-[acyl-carrier protein] <=> trans-Oct-2-enoyl-[acp]. (3R)-3-Hydroxyoctanoyl-[acyl-carrier protein] <=> trans-Oct-2-enoyl-[acp] + H2O (R04537, EC 4.2.1.59). Catalysed by 3-hydroxyacyl-[acyl-carrier-protein] dehydratase: CEQ15_16630; UDP-3-O-[3-hydroxymyristoyl] N-acetylglucosamine deacetylase / 3-hydroxyacyl-[acyl-carrier-protein] dehydratase: CEQ15_13380.
(12) trans-Oct-2-enoyl-[acp] <=> Octanoyl-[acp]. Octanoyl-[acp] + NAD+ <=> trans-Oct-2-enoyl-[acp] + NADH + H+ (R04958, EC 1.3.1.9). Catalysed by enoyl-[acyl-carrier protein] reductase I: CEQ15_04985; enoyl-[acyl-carrier protein] reductase II: CEQ15_00995. Alternatively: Octanoyl-[acp] + NADP+ <=> trans-Oct-2-enoyl-[acp] + NADPH + H+ (R04959, EC 1.3.1.10). Catalysed by enoyl-[acyl-carrier protein] reductase I: CEQ15_04985.
(13) Octanoyl-[acp] + Malonyl-[acyl-carrier protein] <=> 3-Oxodecanoyl-[acp]. Octanoyl-[acp] + Malonyl-[acyl-carrier protein] <=> 3-Oxodecanoyl-[acp] + CO2 + Acyl-carrier protein (R04960, EC 2.3.1.179, 2.3.1.41). Catalysed by 3-oxoacyl-[acyl-carrier-protein] synthase I: CEQ15_16695; 3-oxoacyl-[acyl-carrier-protein] synthase II: fabF, CEQ15_16605.
(14) 3-Oxodecanoyl-[acp] <=> (3R)-3-Hydroxydecanoyl-[acyl-carrier protein]. (3R)-3-Hydroxydecanoyl-[acyl-carrier protein] + NADP+ <=> 3-Oxodecanoyl-[acp] + NADPH (R04534, EC 1.1.1.100). Catalysed by 3-oxoacyl-[acyl-carrier protein] reductase: CEQ15_04000, CEQ15_16700, fabG.
(15) (3R)-3-Hydroxydecanoyl-[acyl-carrier protein] <=> trans-Dec-2-enoyl-[acp]. (3R)-3-Hydroxydecanoyl-[acyl-carrier protein] <=> trans-Dec-2-enoyl-[acp] + H2O (R04535, EC 4.2.1.59). Catalysed by 3-hydroxyacyl-[acyl-carrier-protein] dehydratase: CEQ15_16630; UDP-3-O-[3-hydroxymyristoyl] N-acetylglucosamine deacetylase / 3-hydroxyacyl-[acyl-carrier-protein] dehydratase: CEQ15_13380.
(16) trans-Dec-2-enoyl-[acp] <=> Decanoyl-[acp]. Decanoyl-[acp] + NAD+ <=> trans-Dec-2-enoyl-[acp] + NADH + H+ (R04961, EC 1.3.1.9). Catalysed by enoyl-[acyl-carrier protein] reductase I: CEQ15_04985; enoyl-[acyl-carrier protein] reductase II: CEQ15_00995. Alternatively: Decanoyl-[acp] + NADP+ <=> trans-Dec-2-enoyl-[acp] + NADPH + H+ (R04962, EC 1.3.1.10). Catalysed by enoyl-[acyl-carrier protein] reductase I: CEQ15_04985.
(17) Decanoyl-[acp] + Malonyl-[acyl-carrier protein] <=> 3-Oxododecanoyl-[acp]. Decanoyl-[acp] + Malonyl-[acyl-carrier protein] <=> 3-Oxododecanoyl-[acp] + CO2 + Acyl-carrier protein (R04963, EC 2.3.1.179, 2.3.1.41). Catalysed by 3-oxoacyl-[acyl-carrier-protein] synthase I: CEQ15_16695; 3-oxoacyl-[acyl-carrier-protein] synthase II: fabF, CEQ15_16605.
(18) 3-Oxododecanoyl-[acp] <=> (3R)-3-Hydroxydodecanoyl-[acyl-carrier protein]. (3R)-3-Hydroxydodecanoyl-[acyl-carrier protein] + NADP+ <=> 3-Oxododecanoyl-[acp] + NADPH + H+ (R04964, EC 1.1.1.100). Catalysed by 3-oxoacyl-[acyl-carrier protein] reductase: CEQ15_04000, CEQ15_16700, fabG.
(19) (3R)-3-Hydroxydodecanoyl-[acyl-carrier protein] <=> trans-Dodec-2-enoyl-[acp]. (3R)-3-Hydroxydodecanoyl-[acyl-carrier protein] <=> trans-Dodec-2-enoyl-[acp] + H2O (R04965, EC 4.2.1.59). Catalysed by 3-hydroxyacyl-[acyl-carrier-protein] dehydratase: CEQ15_16630; UDP-3-O-[3-hydroxymyristoyl] N-acetylglucosamine deacetylase / 3-hydroxyacyl-[acyl-carrier-protein] dehydratase: CEQ15_13380.
(20) trans-Dodec-2-enoyl-[acp] <=> Dodecanoyl-[acyl-carrier protein]. Dodecanoyl-[acyl-carrier protein] + NAD+ <=> trans-Dodec-2-enoyl-[acp] + NADH + H+ (R04724, EC 1.3.1.9). Catalysed by enoyl-[acyl-carrier protein] reductase I: CEQ15_04985; enoyl-[acyl-carrier protein] reductase II: CEQ15_00995. Alternatively: Dodecanoyl-[acyl-carrier protein] + NADP+ <=> trans-Dodec-2-enoyl-[acp] + NADPH + H+ (R04725, EC 1.3.1.10). Catalysed by enoyl-[acyl-carrier protein] reductase I: CEQ15_04985.
(21) Dodecanoyl-[acyl-carrier protein] + Malonyl-[acyl-carrier protein] <=> 3-Oxotetradecanoyl-[acp]. Dodecanoyl-[acyl-carrier protein] + Malonyl-[acyl-carrier protein] <=> 3-Oxotetradecanoyl-[acp] + CO2 + Acyl-carrier protein (R04726, EC 2.3.1.179, 2.3.1.41). Catalysed by 3-oxoacyl-[acyl-carrier-protein] synthase I: CEQ15_16695; 3-oxoacyl-[acyl-carrier-protein] synthase II: fabF, CEQ15_16605.
(22) 3-Oxotetradecanoyl-[acp] <=> (3R)-3-Hydroxytetradecanoyl-[acyl-carrier protein]. (3R)-3-Hydroxytetradecanoyl-[acyl-carrier protein] + NADP+ <=> 3-Oxotetradecanoyl-[acp] + NADPH + H+ (R04566, EC 1.1.1.100). Catalysed by 3-oxoacyl-[acyl-carrier protein] reductase: CEQ15_04000, CEQ15_16700, fabG.
(23) (3R)-3-Hydroxytetradecanoyl-[acyl-carrier protein] <=> trans-Tetradec-2-enoyl-[acp]. (3R)-3-Hydroxytetradecanoyl-[acyl-carrier protein] <=> trans-Tetradec-2-enoyl-[acp] + H2O (R04568, EC 4.2.1.59). Catalysed by 3-hydroxyacyl-[acyl-carrier-protein] dehydratase: CEQ15_16630; UDP-3-O-[3-hydroxymyristoyl] N-acetylglucosamine deacetylase / 3-hydroxyacyl-[acyl-carrier-protein] dehydratase: CEQ15_13380.
(24) trans-Tetradec-2-enoyl-[acp] <=> Tetradecanoyl-[acp]. Tetradecanoyl-[acp] + NAD+ <=> trans-Tetradec-2-enoyl-[acp] + NADH + H+ (R04966, EC 1.3.1.9). Catalysed by enoyl-[acyl-carrier protein] reductase I: CEQ15_04985; enoyl-[acyl-carrier protein] reductase II: CEQ15_00995. Alternatively: Tetradecanoyl-[acp] + NADP+ <=> trans-Tetradec-2-enoyl-[acp] + NADPH + H+ (R04967, EC 1.3.1.10). Catalysed by enoyl-[acyl-carrier protein] reductase I: CEQ15_04985.
(25) Tetradecanoyl-[acp] + Malonyl-[acyl-carrier protein] <=> 3-Oxohexadecanoyl-[acp]. Tetradecanoyl-[acp] + Malonyl-[acyl-carrier protein] <=> 3-Oxohexadecanoyl-[acp] + CO2 + Acyl-carrier protein (R04968, EC 2.3.1.179, 2.3.1.41). Catalysed by 3-oxoacyl-[acyl-carrier-protein] synthase I: CEQ15_16695; 3-oxoacyl-[acyl-carrier-protein] synthase II: fabF, CEQ15_16605.
(26) 3-Oxohexadecanoyl-[acp] <=> (3R)-3-Hydroxypalmitoyl-[acyl-carrier protein]. (3R)-3-Hydroxypalmitoyl-[acyl-carrier protein] + NADP+ <=> 3-Oxohexadecanoyl-[acp] + NADPH + H+ (R04543, EC 1.1.1.100). Catalysed by 3-oxoacyl-[acyl-carrier protein] reductase: CEQ15_04000, CEQ15_16700, fabG.
(27) (3R)-3-Hydroxypalmitoyl-[acyl-carrier protein] <=> trans-Hexadec-2-enoyl-[acp]. (3R)-3-Hydroxypalmitoyl-[acyl-carrier protein] <=> trans-Hexadec-2-enoyl-[acp] + H2O (R04544, EC 4.2.1.59). Catalysed by 3-hydroxyacyl-[acyl-carrier-protein] dehydratase: CEQ15_16630; UDP-3-O-[3-hydroxymyristoyl] N-acetylglucosamine deacetylase / 3-hydroxyacyl-[acyl-carrier-protein] dehydratase: CEQ15_13380.
(28) trans-Hexadec-2-enoyl-[acp] <=> Hexadecanoyl-[acp]. Hexadecanoyl-[acp] + NAD+ <=> trans-Hexadec-2-enoyl-[acp] + NADH + H+ (R04969, EC 1.3.1.9). Catalysed by enoyl-[acyl-carrier protein] reductase I: CEQ15_04985; enoyl-[acyl-carrier protein] reductase II: CEQ15_00995. Alternatively: Hexadecanoyl-[acp] + NADP+ <=> trans-Hexadec-2-enoyl-[acp] + NADPH + H+ (R04970, EC 1.3.1.10). Catalysed by enoyl-[acyl-carrier protein] reductase I: CEQ15_04985.

Reaction sequence 2
(1) Acetyl-CoA + Oxaloacetate <=> Citrate. Citrate + CoA <=> Acetyl-CoA + H2O + Oxaloacetate (R00351, EC 2.3.3.1, 2.3.3.5). Catalysed by citrate synthase: gltA (CEQ15_20580); 2-methylcitrate synthase: CEQ15_06840.
(2) Citrate <=> Isocitrate. Citrate <=> cis-Aconitate + H2O (R01325, EC 4.2.1.3). Catalysed by aconitate hydratase 2 / 2-methylisocitrate dehydratase: CEQ15_16885; aconitate hydratase A / 2-methylisocitrate dehydratase: CEQ15_16890. Then: Isocitrate <=> cis-Aconitate + H2O (R01900, EC 4.2.1.3). Catalysed by aconitate hydratase 2 / 2-methylisocitrate dehydratase: CEQ15_16885; aconitate hydratase A / 2-methylisocitrate dehydratase: CEQ15_16890. Alternatively: Citrate <=> Isocitrate (R01324, EC 4.2.1.3). Catalysed by aconitate hydratase 2 / 2-methylisocitrate dehydratase: CEQ15_16885; aconitate hydratase A / 2-methylisocitrate dehydratase: CEQ15_16890.
(3) Isocitrate <=> 2-Oxoglutarate. Isocitrate + NADP+ <=> Oxalosuccinate + NADPH + H+ (R01899, EC 1.1.1.42). Catalysed by isocitrate dehydrogenase: CEQ15_09700. Then: Oxalosuccinate <=> 2-Oxoglutarate + CO2 (R00268, EC 1.1.1.42). Catalysed by isocitrate dehydrogenase: CEQ15_09700. Alternatively: Isocitrate + NADP+ <=> 2-Oxoglutarate + CO2 + NADPH + H+ (R00267, EC 1.1.1.42). Catalysed by isocitrate dehydrogenase: CEQ15_09700.
(4) 2-Oxoglutarate + Enzyme N6-(lipoyl)lysine => [Dihydrolipoyllysine-residue succinyltransferase] S-succinyldihydrolipoyllysine. 2-Oxoglutarate + Thiamin diphosphate <=> 3-Carboxy-1-hydroxypropyl-ThPP + CO2 (R00621, EC 1.2.4.2). Catalysed by 2-oxoglutarate dehydrogenase E1 component: CEQ15_07825. Then: 3-Carboxy-1-hydroxypropyl-ThPP + Enzyme N6-(lipoyl)lysine <=> [Dihydrolipoyllysine-residue succinyltransferase] S-succinyldihydrolipoyllysine + Thiamin diphosphate (R03316, EC 1.2.4.2). Catalysed by 2-oxoglutarate dehydrogenase E1 component: CEQ15_07825. Alternatively: 2-Oxoglutarate + Enzyme N6-(lipoyl)lysine <=> [Dihydrolipoyllysine-residue succinyltransferase] S-succinyldihydrolipoyllysine + CO2 (R01700, EC 1.2.4.2). Catalysed by 2-oxoglutarate dehydrogenase E1 component: CEQ15_07825.
(5) [Dihydrolipoyllysine-residue succinyltransferase] S-succinyldihydrolipoyllysine => Succinyl-CoA + Enzyme N6-(dihydrolipoyl)lysine. Succinyl-CoA + Enzyme N6-(dihydrolipoyl)lysine <=> CoA + [Dihydrolipoyllysine-residue succinyltransferase] S-succinyldihydrolipoyllysine (R02570, EC 2.3.1.61). Catalysed by 2-oxoglutarate dehydrogenase E2 component (dihydrolipoamide succinyltransferase): CEQ15_07725, CEQ15_07820.
(6) Enzyme N6-(dihydrolipoyl)lysine <=> Enzyme N6-(lipoyl)lysine. Enzyme N6-(dihydrolipoyl)lysine + NAD+ <=> Enzyme N6-(lipoyl)lysine + NADH + H+ (R07618, EC 1.8.1.4). Catalysed by dihydrolipoyl dehydrogenase: lpdA (CEQ15_03085), lpdA (CEQ15_08075), lpdA (CEQ15_10825).
(7) Succinyl-CoA <=> Succinate. ATP + Succinate + CoA <=> ADP + Orthophosphate + Succinyl-CoA (R00405, EC 6.2.1.5). Catalysed by succinyl-CoA synthetase alpha subunit: CEQ15_13355; succinyl-CoA synthetase beta subunit: CEQ15_14860. Alternatively: Succinyl-CoA + Acetate <=> Acetyl-CoA + Succinate (R10343, EC 2.8.3.18). Catalysed by succinyl-CoA:acetate CoA-transferase: CEQ15_00010.
(8) Succinate <=> Fumarate. Quinone + Succinate <=> Hydroquinone + Fumarate (R02164, EC 1.3.5.1). Catalysed by succinate dehydrogenase flavoprotein subunit: CEQ15_13050, CEQ15_15780; succinate dehydrogenase iron-sulfur subunit: CEQ15_13055, CEQ15_15775; succinate dehydrogenase cytochrome b subunit: CEQ15_13045, CEQ15_15785.
(9) Fumarate <=> (S)-Malate. (S)-Malate <=> Fumarate + H2O (R01082, EC 4.2.1.2). Catalysed by fumarate hydratase, class I: CEQ15_17230; fumarate hydratase, class II: fumC (CEQ15_17235).
(10) (S)-Malate <=> Oxaloacetate. (S)-Malate + NAD+ <=> Oxaloacetate + NADH + H+ (R00342, EC 1.1.1.37). Catalysed by malate dehydrogenase: CEQ15_13015. Alternatively: (S)-Malate + Quinone <=> Oxaloacetate + Hydroquinone (R00361, EC 1.1.5.4). Catalysed by malate dehydrogenase (quinone): mqo (CEQ15_22345).

Reaction sequence 3 (genes listed for only part of it)
(1) GTP <=> Formamidopyrimidine nucleoside triphosphate. GTP + H2O <=> Formamidopyrimidine nucleoside triphosphate (R00428, EC 3.5.4.16). Catalysed by GTP cyclohydrolase IA: CEQ15_20780.
(2) Formamidopyrimidine nucleoside triphosphate <=> 2,5-Diaminopyrimidine nucleoside triphosphate. Formamidopyrimidine nucleoside triphosphate + H2O <=> 2,5-Diaminopyrimidine nucleoside triphosphate + Formate (R05046, EC 3.5.4.16). Catalysed by GTP cyclohydrolase IA: CEQ15_20780.
(3) 2,5-Diaminopyrimidine nucleoside triphosphate <=> 2,5-Diamino-6-(5'-triphosphoryl-3',4'-trihydroxy-2'-oxopentyl)-amino-4-oxopyrimidine (R05048, EC 3.5.4.16). Catalysed by GTP cyclohydrolase IA: CEQ15_20780.
(4) 2,5-Diamino-6-(5'-triphosphoryl-3',4'-trihydroxy-2'-oxopentyl)-amino-4-oxopyrimidine <=> 7,8-Dihydroneopterin 3'-triphosphate. 7,8-Dihydroneopterin 3'-triphosphate + H2O <=> 2,5-Diamino-6-(5'-triphosphoryl-3',4'-trihydroxy-2'-oxopentyl)-amino-4-oxopyrimidine (R04639, EC 3.5.4.16). Catalysed by GTP cyclohydrolase IA: CEQ15_20780.
(5) 7,8-Dihydroneopterin 3'-triphosphate <=> Dihydroneopterin phosphate. Reaction R04638. No gene is listed for this step.
(6) Dihydroneopterin phosphate <=> 7,8-Dihydroneopterin. Reaction R04621. No gene is listed for this step.
* Alternative to steps 5-6: 7,8-Dihydroneopterin 3'-triphosphate <=> 7,8-Dihydroneopterin. 7,8-Dihydroneopterin 3'-triphosphate + 3 H2O <=> 7,8-Dihydroneopterin + 3 Orthophosphate (R04620, EC 3.1.3.1). Catalysed by alkaline phosphatase: CEQ15_06880, CEQ15_16320; alkaline phosphatase D: CEQ15_22020.
(7) 7,8-Dihydroneopterin <=> 6-(Hydroxymethyl)-7,8-dihydropterin. 7,8-Dihydroneopterin <=> Glycolaldehyde + 6-(Hydroxymethyl)-7,8-dihydropterin (R03504, EC 4.1.2.25). Catalysed by 7,8-dihydroneopterin aldolase/epimerase/oxygenase: folB (CEQ15_14690).
(8) 6-(Hydroxymethyl)-7,8-dihydropterin <=> 6-Hydroxymethyl-7,8-dihydropterin diphosphate. ATP + 6-(Hydroxymethyl)-7,8-dihydropterin <=> AMP + 6-Hydroxymethyl-7,8-dihydropterin diphosphate (R03503, EC 2.7.6.3). Catalysed by 2-amino-4-hydroxy-6-hydroxymethyldihydropteridine diphosphokinase: folK (CEQ15_14505).
(9) From the product of step 7: 6-(Hydroxymethyl)-7,8-dihydropterin <=> Dihydropteroate. 6-(Hydroxymethyl)-7,8-dihydropterin + 4-Aminobenzoate <=> Dihydropteroate + H2O (R03066, EC 2.5.1.15). Catalysed by dihydropteroate synthase: folP (CEQ15_01450).
(10) From the product of step 8: 6-Hydroxymethyl-7,8-dihydropterin diphosphate <=> Dihydropteroate. 6-Hydroxymethyl-7,8-dihydropterin diphosphate + 4-Aminobenzoate <=> Diphosphate + Dihydropteroate (R03067, EC 2.5.1.15). Catalysed by dihydropteroate synthase: folP.
(11) Dihydropteroate <=> Dihydrofolate. ATP + Dihydropteroate + L-Glutamate <=> ADP + Orthophosphate + Dihydrofolate (R02237, EC 6.3.2.12, 6.3.2.17). Catalysed by dihydrofolate synthase / folylpolyglutamate synthase: CEQ15_18365.
(12) Dihydrofolate <=> Tetrahydrofolate. Tetrahydrofolate + NAD+ <=> Dihydrofolate + NADH + H+ (R00936, EC 1.5.1.3). Catalysed by dihydrofolate reductase: CEQ15_21670. Alternatively: Tetrahydrofolate + NADP+ <=> Dihydrofolate + NADPH + H+ (R00939, EC 1.5.1.3). Catalysed by dihydrofolate reductase: CEQ15_21670.

Reaction sequence 4
(1) beta-D-Glucose 6-phosphate <=> D-Glucono-1,5-lactone 6-phosphate. beta-D-Glucose 6-phosphate + NADP+ <=> D-Glucono-1,5-lactone 6-phosphate + NADPH + H+ (R02736, EC 1.1.1.363, 1.1.1.49). Catalysed by glucose-6-phosphate 1-dehydrogenase: CEQ15_08520. Alternatively: beta-D-Glucose 6-phosphate + NAD+ <=> D-Glucono-1,5-lactone 6-phosphate + NADH + H+ (R10907, EC 1.1.1.363). Catalysed by glucose-6-phosphate 1-dehydrogenase: CEQ15_08520.
(2) D-Glucono-1,5-lactone 6-phosphate <=> 6-Phospho-D-gluconate. D-Glucono-1,5-lactone 6-phosphate + H2O <=> 6-Phospho-D-gluconate (R02035, EC 3.1.1.31). Catalysed by 6-phosphogluconolactonase: pgl (CEQ15_08515).
(3) 6-Phospho-D-gluconate <=> D-Ribulose 5-phosphate. 6-Phospho-D-gluconate + NADP+ <=> D-Ribulose 5-phosphate + CO2 + NADPH + H+ (R01528, EC 1.1.1.44). Catalysed by 6-phosphogluconate dehydrogenase: CEQ15_08525. Alternatively: 6-Phospho-D-gluconate + NAD+ <=> D-Ribulose 5-phosphate + CO2 + NADH + H+ (R10221, EC 1.1.1.343). Catalysed by 6-phosphogluconate dehydrogenase: CEQ15_08525.
(4) D-Ribulose 5-phosphate <=> D-Xylulose 5-phosphate (R01529, EC 5.1.3.1). Catalysed by ribulose-phosphate 3-epimerase: CEQ15_04755.
(5) From the product of step 3: D-Ribulose 5-phosphate <=> D-Ribose 5-phosphate. D-Ribose 5-phosphate <=> D-Ribulose 5-phosphate (R01056, EC 5.3.1.6). Catalysed by ribose 5-phosphate isomerase B: rpiB (CEQ15_18140).
(6) D-Ribose 5-phosphate + D-Xylulose 5-phosphate <=> Sedoheptulose 7-phosphate + D-Glyceraldehyde 3-phosphate. Sedoheptulose 7-phosphate + D-Glyceraldehyde 3-phosphate <=> D-Ribose 5-phosphate + D-Xylulose 5-phosphate (R01641, EC 2.2.1.1). Catalysed by transketolase: CEQ15_22795, CEQ15_22805.
(7) Sedoheptulose 7-phosphate + D-Glyceraldehyde 3-phosphate <=> D-Erythrose 4-phosphate + D-Fructose 6-phosphate (R08575, EC 2.2.1.2). Catalysed by transaldolase: fsa (CEQ15_08160).
(8) D-Erythrose 4-phosphate + D-Xylulose 5-phosphate <=> D-Fructose 6-phosphate + D-Glyceraldehyde 3-phosphate. D-Fructose 6-phosphate + D-Glyceraldehyde 3-phosphate <=> D-Erythrose 4-phosphate + D-Xylulose 5-phosphate (R01067, EC 2.2.1.1). Catalysed by transketolase: CEQ15_22795, CEQ15_22805.
(9) D-Fructose 6-phosphate <=> alpha-D-Glucose 6-phosphate. alpha-D-Glucose 6-phosphate <=> D-Fructose 6-phosphate (R13199, EC 5.3.1.9). Catalysed by glucose-6-phosphate isomerase: CEQ15_17080.
(10) alpha-D-Glucose 6-phosphate <=> beta-D-Glucose 6-phosphate (R02739, EC 5.3.1.9). Catalysed by glucose-6-phosphate isomerase: CEQ15_17080.

Reaction sequence 5
(1) Pyruvate <=> (S)-2-Acetolactate. (S)-2-Acetolactate + CO2 <=> 2 Pyruvate (R00226, EC 2.2.1.6). Catalysed by acetolactate synthase I/II/III large subunit: ilvB (CEQ15_01465); acetolactate synthase I/III small subunit: CEQ15_01470.
(2) (S)-2-Acetolactate <=> 3-Hydroxy-3-methyl-2-oxobutanoic acid (R05071, EC 1.1.1.86). Catalysed by ketol-acid reductoisomerase: ilvC (CEQ15_01475).
(3) 3-Hydroxy-3-methyl-2-oxobutanoic acid => (R)-2,3-Dihydroxy-3-methylbutanoate. (R)-2,3-Dihydroxy-3-methylbutanoate + NADP+ <=> 3-Hydroxy-3-methyl-2-oxobutanoic acid + NADPH + H+ (R04440, EC 1.1.1.86). Catalysed by ketol-acid reductoisomerase: ilvC.
* Alternative to steps 2-3: (S)-2-Acetolactate => (R)-2,3-Dihydroxy-3-methylbutanoate. (R)-2,3-Dihydroxy-3-methylbutanoate + NADP+ <=> (S)-2-Acetolactate + NADPH + H+ (R04439, EC 1.1.1.86). Catalysed by ketol-acid reductoisomerase: ilvC.
(4) (R)-2,3-Dihydroxy-3-methylbutanoate <=> 3-Methyl-2-oxobutanoic acid. (R)-2,3-Dihydroxy-3-methylbutanoate <=> 3-Methyl-2-oxobutanoic acid + H2O (R04441, EC 4.2.1.9). Catalysed by dihydroxy-acid dehydratase: ilvD (CEQ15_01460).
(5) 3-Methyl-2-oxobutanoic acid <=> L-Valine. L-Valine + 2-Oxoglutarate <=> 3-Methyl-2-oxobutanoic acid + L-Glutamate (R01214, EC 2.6.1.42). Catalysed by branched-chain amino acid aminotransferase: ilvE (CEQ15_01455), CEQ15_04785.
(6) New starting compound: 2-Oxobutanoate <=> (S)-2-Aceto-2-hydroxybutanoate. Pyruvate + 2-Oxobutanoate <=> (S)-2-Aceto-2-hydroxybutanoate + CO2 (R08648, EC 2.2.1.6). Catalysed by acetolactate synthase I/II/III large subunit: ilvB; acetolactate synthase I/III small subunit: CEQ15_01470.
(7) (S)-2-Aceto-2-hydroxybutanoate <=> (R)-3-Hydroxy-3-methyl-2-oxopentanoate (R05069, EC 1.1.1.86). Catalysed by ketol-acid reductoisomerase: ilvC.
(8) (R)-3-Hydroxy-3-methyl-2-oxopentanoate => (R)-2,3-Dihydroxy-3-methylpentanoate. (R)-2,3-Dihydroxy-3-methylpentanoate + NADP+ <=> (R)-3-Hydroxy-3-methyl-2-oxopentanoate + NADPH + H+ (R05068, EC 1.1.1.86). Catalysed by ketol-acid reductoisomerase: ilvC.
(9) (R)-2,3-Dihydroxy-3-methylpentanoate <=> (S)-3-Methyl-2-oxopentanoic acid. (R)-2,3-Dihydroxy-3-methylpentanoate <=> (S)-3-Methyl-2-oxopentanoic acid + H2O (R05070, EC 4.2.1.9). Catalysed by dihydroxy-acid dehydratase: ilvD.
(10) (S)-3-Methyl-2-oxopentanoic acid <=> L-Isoleucine. L-Isoleucine + 2-Oxoglutarate <=> (S)-3-Methyl-2-oxopentanoic acid + L-Glutamate (R02199, EC 2.6.1.42). Catalysed by branched-chain amino acid aminotransferase: ilvE, CEQ15_04785.

Reaction sequence 6
(1) 5-Phospho-alpha-D-ribose 1-diphosphate + L-Glutamine <=> 5-Phosphoribosylamine. 5-Phosphoribosylamine + Diphosphate + L-Glutamate <=> L-Glutamine + 5-Phospho-alpha-D-ribose 1-diphosphate + H2O (R01072, EC 2.4.2.14). Catalysed by amidophosphoribosyltransferase: CEQ15_06200.
(2) 5-Phosphoribosylamine <=> 5'-Phosphoribosylglycinamide. ATP + 5-Phosphoribosylamine + Glycine <=> ADP + Orthophosphate + 5'-Phosphoribosylglycinamide (R04144, EC 6.3.4.13). Catalysed by phosphoribosylamine---glycine ligase: CEQ15_03020.
(3) 5'-Phosphoribosylglycinamide <=> 5'-Phosphoribosyl-N-formylglycinamide. 10-Formyltetrahydrofolate + 5'-Phosphoribosylglycinamide <=> Tetrahydrofolate + 5'-Phosphoribosyl-N-formylglycinamide (R04325, EC 2.1.2.2). Catalysed by phosphoribosylglycinamide formyltransferase 1: purN (CEQ15_03010).
(4) 5'-Phosphoribosyl-N-formylglycinamide <=> 2-(Formamido)-N1-(5'-phosphoribosyl)acetamidine. ATP + 5'-Phosphoribosyl-N-formylglycinamide + L-Glutamine + H2O <=> ADP + Orthophosphate + 2-(Formamido)-N1-(5'-phosphoribosyl)acetamidine + L-Glutamate (R04463, EC 6.3.5.3). Catalysed by phosphoribosylformylglycinamidine synthase: CEQ15_09935.
(5) 2-(Formamido)-N1-(5'-phosphoribosyl)acetamidine <=> Aminoimidazole ribotide. ATP + 2-(Formamido)-N1-(5'-phosphoribosyl)acetamidine <=> ADP + Orthophosphate + Aminoimidazole ribotide (R04208, EC 6.3.3.1). Catalysed by phosphoribosylformylglycinamidine cyclo-ligase: CEQ15_03005.
(6) Aminoimidazole ribotide <=> 5-Carboxyamino-1-(5-phospho-D-ribosyl)imidazole. ATP + Aminoimidazole ribotide + HCO3- <=> ADP + Orthophosphate + 5-Carboxyamino-1-(5-phospho-D-ribosyl)imidazole (R07404, EC 6.3.4.18). Catalysed by 5-(carboxyamino)imidazole ribonucleotide synthase: CEQ15_12190.
(7) 5-Carboxyamino-1-(5-phospho-D-ribosyl)imidazole <=> 1-(5-Phospho-D-ribosyl)-5-amino-4-imidazolecarboxylate (R07405, EC 5.4.99.18). Catalysed by 5-(carboxyamino)imidazole ribonucleotide mutase: purE (CEQ15_12160).
(8) 1-(5-Phospho-D-ribosyl)-5-amino-4-imidazolecarboxylate <=> 1-(5'-Phosphoribosyl)-5-amino-4-(N-succinocarboxamide)-imidazole. ATP + 1-(5-Phospho-D-ribosyl)-5-amino-4-imidazolecarboxylate + L-Aspartate <=> ADP + Orthophosphate + 1-(5'-Phosphoribosyl)-5-amino-4-(N-succinocarboxamide)-imidazole (R04591, EC 6.3.2.6). Catalysed by phosphoribosylaminoimidazole-succinocarboxamide synthase: CEQ15_06195.
(9) 1-(5'-Phosphoribosyl)-5-amino-4-(N-succinocarboxamide)-imidazole <=> 1-(5'-Phosphoribosyl)-5-amino-4-imidazolecarboxamide. 1-(5'-Phosphoribosyl)-5-amino-4-(N-succinocarboxamide)-imidazole <=> Fumarate + 1-(5'-Phosphoribosyl)-5-amino-4-imidazolecarboxamide (R04559, EC 4.3.2.2). Catalysed by adenylosuccinate lyase: CEQ15_09945.
(10) 1-(5'-Phosphoribosyl)-5-amino-4-imidazolecarboxamide <=> 1-(5'-Phosphoribosyl)-5-formamido-4-imidazolecarboxamide. 10-Formyltetrahydrofolate + 1-(5'-Phosphoribosyl)-5-amino-4-imidazolecarboxamide <=> Tetrahydrofolate + 1-(5'-Phosphoribosyl)-5-formamido-4-imidazolecarboxamide (R04560, EC 2.1.2.3). Catalysed by phosphoribosylaminoimidazolecarboxamide formyltransferase / IMP cyclohydrolase: CEQ15_03015.
(11) 1-(5'-Phosphoribosyl)-5-formamido-4-imidazolecarboxamide <=> IMP. IMP + H2O <=> 1-(5'-Phosphoribosyl)-5-formamido-4-imidazolecarboxamide (R01127, EC 3.5.4.10). Catalysed by phosphoribosylaminoimidazolecarboxamide formyltransferase / IMP cyclohydrolase: CEQ15_03015.

Reaction sequence 7
(1) 5-Phospho-alpha-D-ribose 1-diphosphate <=> 1-(5-Phospho-D-ribosyl)-ATP. 1-(5-Phospho-D-ribosyl)-ATP + Diphosphate <=> ATP + 5-Phospho-alpha-D-ribose 1-diphosphate (R01071, EC 2.4.2.17). Catalysed by ATP phosphoribosyltransferase: CEQ15_05940.
(2) 1-(5-Phospho-D-ribosyl)-ATP <=> Phosphoribosyl-AMP. 1-(5-Phospho-D-ribosyl)-ATP + H2O <=> Phosphoribosyl-AMP + Diphosphate (R04035, EC 3.6.1.31). Catalysed by phosphoribosyl-AMP cyclohydrolase / phosphoribosyl-ATP pyrophosphohydrolase: CEQ15_05975.
(3) Phosphoribosyl-AMP <=> 5-(5-Phospho-D-ribosylaminoformimino)-1-(5-phosphoribosyl)-imidazole-4-carboxamide. Phosphoribosyl-AMP + H2O <=> 5-(5-Phospho-D-ribosylaminoformimino)-1-(5-phosphoribosyl)-imidazole-4-carboxamide (R04037, EC 3.5.4.19). Catalysed by phosphoribosyl-AMP cyclohydrolase / phosphoribosyl-ATP pyrophosphohydrolase: CEQ15_05975.

Name of this pathway: Metabolic pathways - Chryseobacterium indologenes
KEGG pathway cio01100
Class: Pathway map
